Nucleotide interconversion in Paenibacillus graminis
Subsystem of Paenibacillus_graminis_C4D1M (opencobra/cobratoolbox), a genome-scale metabolic model of Paenibacillus graminis. It holds 64 reactions and 52 genes.

1. deoxycytidine kinase (ADAD)
   ATP + Deoxycytidine <=> proton + ADP + dCMP  (cytosol)

2. cytidylate kinase (dCMP) (CYTK2), EC 2.7.4.13, 2.7.4.14, 2.7.4.25
   ATP + dCMP <=> ADP + dCDP  (cytosol)
   Genes: g.1267.peg.3314

3. nucleoside-diphosphate kinase (ATP:dCDP) (NDPK7), EC 2.7.4.6
   ATP + dCDP <=> ADP + dCTP  (cytosol)
   Genes: g.1267.peg.4633

4. dCTP deaminase (DCTPD), EC 3.5.4.13
   Water + proton + dCTP => Ammonium + dUTP  (cytosol)
   Genes: g.1267.peg.1654

5. Nucleoside-diphosphate kinase (ATP:dUDP) (NDPK6), EC 2.7.4.6
   ATP + dUDP <=> ADP + dUTP  (cytosol)
   Genes: g.1267.peg.4633

6. adenylate kinase (ADK1), EC 2.7.4.3
   ATP + AMP <=> 2 ADP  (cytosol)
   Genes: g.1267.peg.2873

7. adenylate cyclase (ADNCYC), EC 4.6.1.1
   ATP => Diphosphate + 3',5'-cyclic AMP(1-)  (cytosol)
   Genes: (g.1267.peg.3013 or g.1267.peg.2678 or g.1267.peg.5932) or (g.1267.peg.5932 or g.1267.peg.2678 or g.1267.peg.3013)

8. 3',5'-cyclic-nucleotide phosphodiesterase (PDE1), EC 3.1.4.17, 3.1.4.53
   Water + 3',5'-cyclic AMP(1-) => proton + AMP  (cytosol)
   Genes: g.1267.peg.5633

9. ADPribose diphosphatase (ADPRDP), EC 3.6.1.13
   Water + ADPribose => 2 proton + AMP + alpha-D-Ribose 5-phosphate  (cytosol)
   Genes: g.1267.peg.6710 or g.1267.peg.1502

10. Adenosine monophosphate deaminase (AMPDA), EC 3.5.4.17, 3.5.4.6
   Water + proton + AMP => Ammonium + IMP  (cytosol)
   Genes: g.1267.peg.3259 or g.1267.peg.2457

11. adenylosuccinate synthase (ADSS), EC 6.3.4.4
   GTP + L-aspartate(1-) + IMP => 2 proton + hydrogenphosphate + GDP + N6-(1,2-Dicarboxyethyl)-AMP  (cytosol)
   Genes: g.1267.peg.4349

12. IMP dehydrogenase (IMPD), EC 1.1.1.205
   Water + Nicotinamide adenine dinucleotide + IMP => proton + Nicotinamide adenine dinucleotide - reduced + Xanthosine 5'-phosphate  (cytosol)
   Genes: g.1267.peg.6479 or g.1267.peg.5605 or g.1267.peg.5859 or g.1267.peg.1094 or g.1267.peg.3415

13. GMP synthase (GMPS2), EC 6.3.5.2
   Water + ATP + L-glutamine + Xanthosine 5'-phosphate => 2 proton + L-glutamate(1-) + AMP + Diphosphate + GMP  (cytosol)
   Genes: g.1267.peg.1631

14. guanylate kinase (GMP:ATP) (GK1), EC 2.7.4.8
   ATP + GMP <=> ADP + GDP  (cytosol)
   Genes: (g.1267.peg.2884 or g.1267.peg.1871) or (g.1267.peg.2884 or g.1267.peg.1871)

15. guanylate kinase (GMPdATP) (GK2), EC 2.7.4.8
   GMP + dATP <=> GDP + dADP  (cytosol)
   Genes: g.1267.peg.2884 or g.1267.peg.1871

16. Nucleoside-diphosphate kinase (ATP:dADP) (NDPK8), EC 2.7.4.6
   ATP + dADP <=> ADP + dATP  (cytosol)
   Genes: g.1267.peg.4633

17. ATP:AMP phosphotransferase Purine metabolism EC:2.7.4.11 (r0345)
   ATP + dAMP(2-) <=> ADP + dADP  (cytosol)
   Genes: g.1267.peg.2873

18. 5'-nucleotidase (GMP) (NTD9), EC 3.1.3.5
   Water + GMP => hydrogenphosphate + Guanosine  (cytosol)
   Genes: g.1267.peg.81

19. Guanosine ribohydrolase (GNNUC), EC 3.2.2.1, 3.2.2.8
   Water + Guanosine => D-ribose + Guanine  (cytosol)
   Genes: g.1267.peg.2639 or g.1267.peg.6724 or g.1267.peg.2612

20. Guanosine aminohydrolase EC:3.5.4.15 (r1384)
   Water + proton + Guanosine <=> Ammonium + xanthosine  (cytosol)
   Genes: g.1267.peg.5962

21. purine-nucleoside phosphorylase (Xanthosine) (PUNP7), EC 2.4.2.-, 2.4.2.1
   hydrogenphosphate + xanthosine <=> Xanthine + alpha-D-Ribose 1-phosphate  (cytosol)
   Genes: (g.1267.peg.6172 or g.1267.peg.2953) or g.1267.peg.3822

22. purine-nucleoside phosphorylase (Adenosine) (PUNP1), EC 2.4.2.1
   hydrogenphosphate + Adenosine <=> Adenine + alpha-D-Ribose 1-phosphate  (cytosol)
   Genes: g.1267.peg.6172 or g.1267.peg.2953

23. Xanthosine hydrolase (XTSNH), EC 3.2.2.1
   Water + xanthosine => D-ribose + Xanthine  (cytosol)
   Genes: g.1267.peg.6724 or g.1267.peg.2612 or g.1267.peg.2639

24. 5'-nucleotidase (XMP) (NTD10), EC 3.1.3.5
   Water + Xanthosine 5'-phosphate => hydrogenphosphate + xanthosine  (cytosol)
   Genes: g.1267.peg.81

25. AMP nucleosidase (AMPN), EC 3.2.2.4
   Water + AMP => Adenine + alpha-D-Ribose 5-phosphate  (cytosol)
   Genes: g.1267.peg.77

26. Ap4A hydrolase (AP4AH), EC 3.6.1.41
   Water + P(1),P(4)-bis(5'-adenosyl) tetraphosphate(4-) => 2 proton + 2 ADP  (cytosol)
   Genes: g.1267.peg.1472

27. 3',5'-bisphosphate nucleotidase (BPNT), EC 3.1.3.7, 3.1.3.97
   Water + adenosine 3',5'-bismonophosphate(4-) => hydrogenphosphate + AMP  (cytosol)
   Genes: unknown gene

28. cytidylate kinase (CMP) (CYTK1), EC 2.7.4.14, 2.7.4.25
   ATP + CMP <=> ADP + CDP  (cytosol)
   Genes: g.1267.peg.3314

29. nucleoside-diphosphate kinase (ATP:CDP) (NDPK3), EC 2.7.4.6
   ATP + CDP <=> ADP + CTP  (cytosol)
   Genes: g.1267.peg.4633

30. dCTP deaminase (DCTPD2), EC 3.5.4.13
   Water + proton + CTP => Ammonium + UTP  (cytosol)
   Genes: g.1267.peg.1654

31. CTP synthase (NH3) (CTPS1), EC 6.3.4.2
   Ammonium + ATP + UTP => 2 proton + ADP + hydrogenphosphate + CTP  (cytosol)
   Genes: g.1267.peg.4994 or g.1267.peg.2485

32. nucleoside-diphosphate kinase (ATP:UDP) (NDPK2), EC 2.7.4.6
   ATP + UDP <=> ADP + UTP  (cytosol)
   Genes: g.1267.peg.4633

33. ribonucleoside-diphosphate reductase (CDP) (RNDR3), EC 1.17.4.1
   Reduced thioredoxin + CDP => Water + Oxidized thioredoxin + dCDP  (cytosol)
   Genes: g.1267.peg.4762 or g.1267.peg.4489

34. deoxyuridine phosphorylase (DURIPP), EC 2.4.2.1, 2.4.2.2, 2.4.2.3
   hydrogenphosphate + Deoxyuridine <=> uracil + 2-Deoxy-D-ribose 1-phosphate  (cytosol)
   Genes: g.1267.peg.2953 or g.1267.peg.6172

35. Inosine hydrolase (INSH), EC 3.2.2.1, 3.2.2.2, 3.2.2.8
   Water + Inosine => D-ribose + Hypoxanthine  (cytosol)
   Genes: g.1267.peg.2639 or g.1267.peg.6724 or g.1267.peg.2612

36. hypoxanthine dehydrogenase (HXAND), EC 1.17.1.4
   Water + Nicotinamide adenine dinucleotide + Hypoxanthine => proton + Nicotinamide adenine dinucleotide - reduced + Xanthine  (cytosol)
   Genes: (g.1267.peg.3778 or g.1267.peg.518) or (g.1267.peg.1166 or g.1267.peg.4833) or (g.1267.peg.2514 or g.1267.peg.498 or g.1267.peg.3968)

37. nucleoside-diphosphate kinase (ATP:GDP) (NDPK1), EC 2.7.4.6
   ATP + GDP <=> ADP + GTP  (cytosol)
   Genes: g.1267.peg.4633

38. 5'-nucleotidase (AMP) (NTD7), EC 3.1.3.5
   Water + AMP => hydrogenphosphate + Adenosine  (cytosol)
   Genes: g.1267.peg.81

39. adenosine kinase (ADNK1), EC 2.7.1.20, 2.7.1.74
   ATP + Adenosine => proton + ADP + AMP  (cytosol)
   Genes: g.1267.peg.4350

40. 3',5'-cyclic-nucleotide phosphodiesterase (PDE4), EC 3.1.4.17, 3.1.4.35
   Water + 3',5'-cyclic GMP(1-) => proton + GMP  (cytosol)
   Genes: g.1267.peg.5633

41. guanosine-3,5-bis(diphosphate) 3-diphosphatase (PPGPPDP), EC 3.1.7.2
   Water + Guanosine 3,5-bis(diphosphate) => Diphosphate + GDP  (cytosol)
   Genes: g.1267.peg.2656

42. ribonucleoside-diphosphate reductase (ADP) (RNDR1), EC 1.17.4.1
   ADP + Reduced thioredoxin => Water + Oxidized thioredoxin + dADP  (cytosol)
   Genes: g.1267.peg.4762 or g.1267.peg.4489

43. ribonucleoside-diphosphate reductase (GDP) (RNDR2), EC 1.17.4.1
   GDP + Reduced thioredoxin => Water + Oxidized thioredoxin + dGDP  (cytosol)
   Genes: g.1267.peg.4762 or g.1267.peg.4489

44. deoxyguanylate kinase (dGMP:ATP) (DGK1), EC 2.7.4.12, 2.7.4.13, 2.7.4.8
   ATP + dGMP <=> ADP + dGDP  (cytosol)
   Genes: (g.1267.peg.2884 or g.1267.peg.1871) or (g.1267.peg.1871 or g.1267.peg.2884)

45. Nucleoside-diphosphate kinase (ATP:dGDP) (NDPK5), EC 2.7.4.6
   ATP + dGDP <=> ADP + dGTP  (cytosol)
   Genes: g.1267.peg.4633

46. Nucleoside triphosphate tripolyhydrolase (NTPTP1), EC 3.1.5.1
   Water + dGTP => triphosphate(5-) + Deoxyguanosine  (cytosol)
   Genes: g.1267.peg.5502

47. ATP:deoxyguanosine 5-phosphotransferase Purine metabolism EC:2.7.1.113 (r0456)
   ATP + Deoxyguanosine => proton + ADP + dGMP  (cytosol)
   Genes: (g.1267.peg.754 and g.1267.peg.754) or g.1267.peg.754

48. 5'-nucleotidase (dGMP) (NTD8), EC 3.1.3.5, 3.1.3.89
   Water + dGMP => hydrogenphosphate + Deoxyguanosine  (cytosol)
   Genes: g.1267.peg.81

49. adenylate kinase (Inorganic triphosphate) (ADK2), EC 2.7.4.3
   AMP + triphosphate(5-) <=> ADP + Diphosphate  (cytosol)
   Genes: g.1267.peg.2873

50. ribonucleoside-diphosphate reductase (UDP) (RNDR4), EC 1.17.4.1
   Reduced thioredoxin + UDP => Water + Oxidized thioredoxin + dUDP  (cytosol)
   Genes: g.1267.peg.4762 or g.1267.peg.4489

51. ATP:dUMP phosphotransferase (URIDK3)
   ATP + dUMP <=> ADP + dUDP  (cytosol)
   Genes: g.1267.peg.1871 or g.1267.peg.2884

52. sulfate adenylyltransferase (SADT), EC 2.7.7.4
   proton + ATP + sulfate => Diphosphate + 5'-adenylyl sulfate(2-)  (cytosol)
   Genes: g.1267.peg.1807 or g.1267.peg.1869

53. adenylyl-sulfate kinase (ADSK), EC 2.7.1.25
   ATP + 5'-adenylyl sulfate(2-) => proton + ADP + (2R,3S,4R,5R)-5-(6-amino-9H-purin-9-yl)-4-hydroxy-2-({[(sulfonatooxy)phosphinato]oxy}methyl)oxolan-3-yl phosphate  (cytosol)
   Genes: g.1267.peg.965

54. thymidine kinase (ATP:thymidine) (TMDK1), EC 2.7.1.145, 2.7.1.21
   ATP + Thymidine => proton + ADP + dTMP  (cytosol)

55. dTMP kinase (DTMPK), EC 2.7.4.12, 2.7.4.13, 2.7.4.9
   ATP + dTMP => ADP + dTDP  (cytosol)
   Genes: g.1267.peg.1775

56. nucleoside-diphosphate kinase (ATP:dTDP) (NDPK4), EC 2.7.4.6
   ATP + dTDP <=> ADP + dTTP  (cytosol)
   Genes: g.1267.peg.4633

57. Nucleoside triphosphate pyrophosphorylase (dttp) (NTPP7), EC 3.6.1.19, 3.6.1.9
   Water + dTTP => proton + Diphosphate + dTMP  (cytosol)

58. thymidylate synthase (TMDS), EC 2.1.1.45
   dUMP + 5,10-Methylenetetrahydrofolate => 7,8-Dihydrofolate + dTMP  (cytosol)
   Genes: g.1267.peg.5906

59. UMP kinase (UMPK), EC 2.7.4.14, 2.7.4.22, 2.7.4.4
   ATP + UMP <=> ADP + UDP  (cytosol)
   Genes: g.1267.peg.2873 or (g.1267.peg.1871 or g.1267.peg.2884)

60. ITPcytidine 5-phosphotransferase (CYTDK3)
   Cytidine + ITP(3-) => proton + CMP + IDP(3-)  (cytosol)
   Genes: g.1267.peg.3314

61. nucleoside-diphosphate kinase (ATP:IDP) (NDPK9), EC 2.7.4.6
   ATP + IDP(3-) <=> ADP + ITP(3-)  (cytosol)
   Genes: g.1267.peg.4633

62. Deoxyadenosine deaminase (DADA), EC 3.5.4.4
   Water + proton + 2-deoxyadenosine => Ammonium + Deoxyinosine  (cytosol)
   Genes: g.1267.peg.3877

63. deoxyadenosine kinase (DADNK), EC 2.7.1.145, 2.7.1.74, 2.7.1.76
   ATP + 2-deoxyadenosine => proton + ADP + dAMP(2-)  (cytosol)
   Genes: g.1267.peg.754 and g.1267.peg.754

64. 5'-nucleotidase (dAMP) (NTD6), EC 3.1.3.5, 3.1.3.89
   Water + dAMP(2-) => hydrogenphosphate + 2-deoxyadenosine  (cytosol)
   Genes: g.1267.peg.81